One subsystem of Path2Models BMID000000141426, a genome-scale metabolic model of Shewanella denitrificans (strain OS217 / ATCC BAA-1090 / DSM 15013): 9 reactions and 8 genes.
The model assigns no subsystems; reactions are grouped by the KEGG pathway of their KEGG reaction, so a group may be only a fragment of its pathway. Arrows are two-way because the pipeline did not curate directions.

reaction | equation | compartment | EC | gene rule | PMID
D-fructose-1,6-bisphosphate D-glyceraldehyde-3-phosphate-lyase (glycerone-phosphate-forming) | D-fructofuranose 1,6-bisphosphate(4-) <=> D-glyceraldehyde 3-phosphate + glycerone phosphate | intracellular | 4.1.2.13 | Sden_1086 or MetaCyc_GHKQ_1121_MONOMER | -
D-glyceraldehyde-3-phosphate aldose-ketose-isomerase | glycerone phosphate <=> D-glyceraldehyde 3-phosphate | intracellular | 5.3.1.1 | Sden_1003 or MetaCyc_GHKQ_1035_MONOMER | -
D-Fructose 1-phosphate D-glyceraldehyde-3-phosphate-lyase | D-glyceraldehyde + glycerone phosphate <=> D-fructofuranose 1-phosphate(2-) | intracellular | 4.1.2.13 | Sden_1086 or MetaCyc_GHKQ_1121_MONOMER | -
D-Fructose-1,6-bisphosphate 1-phosphohydrolase | H2O + D-fructofuranose 1,6-bisphosphate(4-) <=> beta-D-fructofuranose 6-phosphate(2-) + phosphate | intracellular | 3.1.3.11 | Sden_2986 or MetaCyc_GHKQ_3095_MONOMER | -
ATP:D-fructose 6-phosphotransferase | H(+) + ADP + beta-D-fructofuranose 6-phosphate(2-) <=> beta-D-fructofuranose + ATP | intracellular | 2.7.1.1, 2.7.1.4 | Sden_2603 | -
ATP:D-fructose-6-phosphate 1-phosphotransferase | H(+) + D-fructofuranose 1,6-bisphosphate(4-) + ADP <=> ATP + beta-D-fructofuranose 6-phosphate(2-) | intracellular | 2.7.1.11 | Sden_2986 | -
diphosphate:D-fructose-6-phosphate 1-phosphotransferase | H(+) + D-fructofuranose 1,6-bisphosphate(4-) + phosphate <=> diphosphate(3-) + beta-D-fructofuranose 6-phosphate(2-) | intracellular | 2.7.1.90 | Sden_2986 | -
D-mannose 6-phosphate 1,6-phosphomutase | alpha-D-mannose 1-phosphate(2-) <=> D-mannopyranose 6-phosphate(2-) | intracellular | 5.4.2.8 | Sden_1966 | -
R02438 | L-rhamnofuranose <=> L-rhamnopyranose | intracellular | - | - | -

Genes: Sden_1086, MetaCyc_GHKQ_1121_MONOMER, Sden_1003, MetaCyc_GHKQ_1035_MONOMER, Sden_2986, MetaCyc_GHKQ_3095_MONOMER, Sden_2603, Sden_1966

Subsystem: Fructose and mannose metabolism